One subsystem of AGORA2 Pseudomonas fluorescens A506, a genome-scale metabolic model of Pseudomonas fluorescens A506, version 2.01: 10 reactions and 20 genes.
Reactions are grouped by the subsystem they have in other AGORA2 strains.

- L-alanine <-> D-alanine in the cytoplasm. Alanine Racemase (EC 5.1.1.1), encoded by PFLA506_RS25950. Rhea 20252; KEGG R00401; MetaNetX MNXR95693.
- 2 D-alanine + ATP -> ADP + D-Alanyl-D-alanine + H+ + phosphate in the cytoplasm. D-alanine--D-alanine ligase (EC 6.3.2.4), no gene assigned. MetaNetX MNXR614.
- D-alanine + FAD + H2O -> FADH2 + Ammonium + Pyruvate in the cytoplasm. D-Amino acid dehydrogenase (EC 1.4.99.1), encoded by PFLA506_RS25960 or PFLA506_RS24870. MetaNetX MNXR82105.
- 2-methyl-3-oxopropanoate + L-alanine <-> (S)-3-aminoisobutyric acid + Pyruvate in the cytoplasm. ala-L[c]:3-oxopropanoate aminotransferase (EC 2.6.1.18), encoded by PFLA506_RS03250 or PFLA506_RS25415 or PFLA506_RS13130. MetaNetX MNXR6030.
- N(omega)-(L-Arginino)succinate <-> L-arginine + Fumarate in the cytoplasm. Argininosuccinate Lyase (EC 4.3.2.1), encoded by PFLA506_RS25805 or PFLA506_RS21835 or PFLA506_RS09625. Rhea 24023; KEGG R01086; MetaNetX MNXR95948.
- L-aspartate + ATP + L-citrulline -> AMP + N(omega)-(L-Arginino)succinate + H+ + Diphosphate in the cytoplasm. Argininosuccinate Synthase (EC 6.3.4.5), encoded by PFLA506_RS05590. Rhea 10935; KEGG R01954; MetaNetX MNXR95949.
- L-aspartate + ATP + L-glutamine + H2O -> AMP + L-asparagine + L-glutamate + H+ + Diphosphate in the cytoplasm. Asparagine Synthase (Glutamine-Hydrolysing) (EC 6.3.5.4), encoded by PFLA506_RS17950. Rhea 12231; KEGG R00578; MetaNetX MNXR96059.
- L-asparagine + H2O -> L-aspartate + Ammonium in the cytoplasm. L-Asparagine Amidohydrolase / Cyanoamino Acid Metabolism / Nitrogen Metabolism Ec:3.5.1.1 Ec:3.5.1.38, encoded by PFLA506_RS17165. MetaNetX MNXR81754.
- L-aspartate -> Fumarate + Ammonium in the cytoplasm. L-aspartase (EC 4.3.1.1), encoded by PFLA506_RS26390. Rhea 16604; KEGG R00490; MetaNetX MNXR96099.
- 2-Oxoglutarate + L-aspartate <-> L-glutamate + Oxaloacetate in the cytoplasm. Aspartate Transaminase (EC 2.6.1.1), encoded by PFLA506_RS09350 or PFLA506_RS09290 or PFLA506_RS18620 or PFLA506_RS14355 or PFLA506_RS22835 or PFLA506_RS11360 or PFLA506_RS19390. Rhea 21827; KEGG R00355; MetaNetX MNXR96079.

Genes: PFLA506_RS25950, PFLA506_RS25805, PFLA506_RS21835, PFLA506_RS09625, PFLA506_RS05590, PFLA506_RS17950, PFLA506_RS26390, PFLA506_RS09350, PFLA506_RS09290, PFLA506_RS18620, PFLA506_RS14355, PFLA506_RS22835, PFLA506_RS11360, PFLA506_RS19390, PFLA506_RS25960, PFLA506_RS24870, PFLA506_RS03250, PFLA506_RS25415, PFLA506_RS13130, PFLA506_RS17165

Subsystem: Alanine and aspartate metabolism